One subsystem of 214675.23.man (O2U/Lepto-Gluc-Metab), a genome-scale metabolic model of an organism or community that the file does not name: 10 reactions and 7 genes.
The model file names no subsystems; reactions are grouped by the subsystem or pathway that their identifiers have in BiGG, VMH, KEGG or MetaCyc, so a group may be only a fragment of its pathway.
Identifiers like lil:LA_3747 are KEGG genes, often of other species, which seem to stand in for this genome's matching genes.

reaction | equation | compartment | EC | gene rule | PMID
O-Phospho-4-hydroxy-L-threonine phospho-lyase (adding water) | 4-(Phosphonooxy)-threonine + H2O -> 4-Hydroxy-L-threonine + Phosphate | cytosol | 4.2.3.1 | lil:LA_3747 or camp:CFT03427_1061 | -
O-Phospho-4-hydroxy-L-threonine:2-oxoglutarate aminotransferase | 4-(Phosphonooxy)-threonine + 2-Oxoglutarate <-> 2-Oxo-3-hydroxy-4-phosphobutanoate + L-Glutamate | cytosol | 2.6.1.52 | lil:LA_0366 | -
4-phospho-D-erythronate:NAD+ 2-oxidoreductase | 4-Phosphoerythronate + NAD <-> 2-Oxo-3-hydroxy-4-phosphobutanoate + NADH + H+ | cytosol | 1.1.1.290 | lkm:EFP84_14305 | -
NAD-dependent threonine 4-phosphate dehydrogenase | NAD + 4-(Phosphonooxy)-threonine <-> 2-Amino-3-oxo-4-phosphonooxybutyrate + NADH + H+ | cytosol | 1.1.1.262 | lis:LIL_12910 | -
rxn05116 | H+ + 2-Amino-3-oxo-4-phosphonooxybutyrate -> 3-Amino-2-oxopropyl phosphate + CO2 | cytosol | - | lis:LIL_12910 | -
pyridoxine 5'-phosphate synthase | 3-Amino-2-oxopropyl phosphate + 1-deoxy-D-xylulose5-phosphate -> 2 H2O + Phosphate + H+ + Pyridoxine phosphate | cytosol | 2.6.99.2 | lis:LIL_12376 | -
1.4.3.5 (Plastidal) | Pyridoxine phosphate + O2 -> Pyridoxal phosphate + H2O2 | cytosol | 1.4.3.5 | lil:LA_1166 | -
1.4.3.5 (Plastidal) | H2O + O2 + Pyridoxamine phosphate -> NH3 + Pyridoxal phosphate + H2O2 | cytosol | 1.4.3.5 | lil:LA_1166 | -
Pyridoxine:oxygen oxidoreductase (deaminating) | Pyridoxol + O2 -> Pyridoxal + H2O2 | cytosol | 1.1.3.12, 1.4.3.5 | lil:LA_1166 | -
Pyridoxamine:oxygen oxidoreductase (deaminating) | PM + H2O + O2 -> NH3 + H2O2 + Pyridoxal | cytosol | 1.4.3.5 | lil:LA_1166 | -

Subsystem: Vitamin B6 metabolism